Cardiolipin Biosynthesis CL(14:1(9Z)/16:0/20:4(5Z,8Z,11Z,14Z)/20:4(8Z,11Z,14Z,17Z)) (SMP0097291, PW098314)

Organism: Drosophila melanogaster
Category: Metabolic

Steps:
1. NADH + Dihydroxyacetone phosphate + Hydrogen Ion => NAD + Glycerol 3-phosphate; catalysed by Glycerol-3-phosphate dehydrogenase [NAD(+)], cytoplasmic (Gpdh)
2. Myristoleoyl-CoA + Glycerol 3-phosphate => Coenzyme A + LPA(14:1(9Z)/0:0); catalysed by BcDNA.GH07066 (mino)
3. Palmityl-CoA + LPA(14:1(9Z)/0:0) => Coenzyme A + PA(14:1(9Z)/16:0); catalysed by 1-acyl-sn-glycerol-3-phosphate acyltransferase (Agpat1)
4. Transport: PA(14:1(9Z)/16:0) [Mitochondrial Outer Membrane] => PA(14:1(9Z)/16:0) [Mitochondrial Inner Membrane]
5. Cytidine triphosphate + PA(14:1(9Z)/16:0) => Pyrophosphate + CDP-DG(14:1(9Z)/16:0); catalysed by Phosphatidate cytidylyltransferase (CdsA-RA); EC 2.7.7.41
6. CDP-DG(14:1(9Z)/16:0) + Glycerol 3-phosphate => Cytidine monophosphate + PGP(14:1(9Z)/16:0); catalysed by CDP-diacylglycerol--glycerol-3-phosphate 3-phosphatidyltransferase (PL D); EC 2.7.8.5
7. Water + PGP(14:1(9Z)/16:0) => PG(14:1(9Z)/16:0) + Phosphate; catalysed by Phosphatidylglycerophosphatase and protein-tyrosine phosphatase 1 (PTPMT1)
8. PG(14:1(9Z)/16:0) + CDP-DG(20:4(5Z,8Z,11Z,14Z)/20:4(8Z,11Z,14Z,17Z)) => Cytidine monophosphate + CL(14:1(9Z)/16:0/20:4(5Z,8Z,11Z,14Z)/20:4(8Z,11Z,14Z,17Z)); catalysed by Probable cardiolipin synthase (CMP-forming) (CLS)

Linked pathways:
Glycolysis via Dihydroxyacetone phosphate

Proteins:
Phosphatidate cytidylyltransferase (CdsA-RA, B6IDT4); BcDNA.GH07066 (mino, Q9Y137); 1-acyl-sn-glycerol-3-phosphate acyltransferase (Agpat1, Q9VYJ4); Glycerol-3-phosphate dehydrogenase [NAD(+)], cytoplasmic (Gpdh, Q9VML0); CDP-diacylglycerol--glycerol-3-phosphate 3-phosphatidyltransferase (PL D, Q9VE36); Phosphatidylglycerophosphatase and protein-tyrosine phosphatase 1 (PTPMT1, Q9VCI6); Probable cardiolipin synthase (CMP-forming) (CLS, Q9VBN4)

Metabolites:
CDP-DG(14:1(9Z)/16:0); CDP-DG(20:4(5Z,8Z,11Z,14Z)/20:4(8Z,11Z,14Z,17Z)); CL(14:1(9Z)/16:0/20:4(5Z,8Z,11Z,14Z)/20:4(8Z,11Z,14Z,17Z)); Coenzyme A; Cytidine monophosphate; Cytidine triphosphate; Dihydroxyacetone phosphate; Glycerol 3-phosphate; Hydrogen Ion; LPA(14:1(9Z)/0:0); Myristoleoyl-CoA; NAD; NADH; PA(14:1(9Z)/16:0); PG(14:1(9Z)/16:0); PGP(14:1(9Z)/16:0); Palmityl-CoA; Phosphate; Pyrophosphate; Water

Summary:
Cardiolipin (CL) is an important component of the inner mitochondrial membrane where it constitutes about 20% of the total lipid composition. It is essential for the optimal function of numerous enzymes that are involved in mitochondrial energy metabolism (Wikipedia). Cardiolipin biosynthesis occurs mainly in the mitochondria, but there also exists an alternative synthesis route for CDP-diacylglycerol that takes place in the endoplasmic reticulum. This second route may supplement this pathway. All membrane-localized enzymes are coloured dark green in the image. First, dihydroxyacetone phosphate (or glycerone phosphate) from glycolysis is used by the cytosolic enzyme glycerol-3-phosphate dehydrogenase [NAD(+)] to synthesize sn-glycerol 3-phosphate. Second, the mitochondrial outer membrane enzyme glycerol-3-phosphate acyltransferase esterifies an acyl-group to the sn-1 position of sn-glycerol 3-phosphate to form 1-acyl-sn-glycerol 3-phosphate (lysophosphatidic acid or LPA). Third, the enzyme 1-acyl-sn-glycerol-3-phosphate acyltransferase converts LPA into phosphatidic acid (PA or 1,2-diacyl-sn-glycerol 3-phosphate) by esterifying an acyl-group to the sn-2 position of the glycerol backbone. PA is then transferred to the inner mitochondrial membrane to continue cardiolipin synthesis. Fourth, magnesium-dependent phosphatidate cytidylyltransferase catalyzes the conversion of PA into CDP-diacylglycerol. Fifth, CDP-diacylglycerol--glycerol-3-phosphate 3-phosphatidyltransferase synthesizes phosphatidylglycerophosphate (PGP). Sixth, phosphatidylglycerophosphatase and protein-tyrosine phosphatase dephosphorylates PGP to form phosphatidylglycerol (PG). Last, cardiolipin synthase catalyzes the synthesis of cardiolipin by transferring a phosphatidyl group from a second CDP-diacylglycerol to PG. It requires a divalent metal cation cofactor.